1497953.0 (lanl/friendlyNets): Exchange and demand reactions
Organism: Bacteroidales bacterium KA00251
64 reactions.

Boundary reactions, extracellular space, both ways: H+; Adenosine; Pb; Deoxyuridine; Cd2+; Cbl; Inosine; Cytidine; Ca2+; Cu2+; Thymidine; chromate; K+; Deoxyadenosine; Uridine; Deoxycytidine; Deoxyguanosine; Deoxyinosine; Vitamin B12r; Molybdate; Fe2+; Zn2+; Na+; Phosphonate; Guanosine; Cl-; Hg2+; Phosphate; Sulfate; Vitamin B12; Adenine; Calomide; Oxalate; Formate; H2O; Mg; fe3; O2; CO2.
Boundary reactions, cytosol, leaves the system: S-Adenosyl-4-methylthio-2-oxobutanoate; Biomass; glycogen(n-1).
Boundary reactions, extracellular space, enters the system: L-Lysine; Thiamin; Mn2+; gly-pro-L; Spermidine; Folate; Myristic acid; L-Tryptophan; GSH; Co2+; Ala-Leu; Ala-His; Heme; Glycogen; ddca; L-Isoleucine; L-Valine; L-Arginine; PAN; BIOT; 1,2-Diacyl-sn-glycerol dioctadecanoyl; Ala-Ala.